Staphylococcus aureus subsp. aureus N315 (4less/SysBioProject): Cofactor and Prosthetic Group Biosynthesis
Organism: Staphylococcus aureus subsp. aureus N315
25 reactions and 25 genes.

1. 4-amino-4-deoxychorismate synthase (ADCS), EC 2.6.1.85
   Chorismate + L-Glutamine → 4-amino-4-deoxychorismate + L-Glutamate  (cytosol)
   Genes: SA_RS03810

2. Adenosylcobyric acid synthase (glutamine-hydrolysing) (ADCYRS), EC 6.3.5.10
   Adenosyl cobyrinate diamide + 4 ATP + 4 L-Glutamine + 4 H2O → Adenosyl-cobyric acid + 4 ADP + 4 L-Glutamate + 4 H+ + 4 Phosphate  (cytosol)
   Genes: SA_RS09800

3. 6-carboxyhexanoate-CoA ligase (CHCOAL), EC 6.2.1.14
   ATP + CoA + Pimelate → AMP + Pimeloyl-CoA + Diphosphate  (cytosol)
   Genes: SA_RS12690

4. 8-amino-7-oxononanoate synthase (AOXSr), EC 2.3.1.47
   L-Alanine + H+ + Pimeloyl-CoA ⇌ 8-Amino-7-oxononanoate + CO2 + CoA  (cytosol)
   Genes: SA_RS12695

5. Adenosylmethionine-8-amino-7-oxononanoate transaminase (AMAOTr), EC 2.6.1.62
   8-Amino-7-oxononanoate + S-Adenosyl-L-methionine ⇌ S-Adenosyl-4-methylthio-2-oxobutanoate + 7,8-Diaminononanoate  (cytosol)
   Genes: SA_RS12705

6. Dethiobiotin synthase (DBTS), EC 6.3.3.3
   ATP + CO2 + 7,8-Diaminononanoate ⇌ ADP + Dethiobiotin + 3 H+ + Phosphate  (cytosol)
   Genes: SA_RS12710

7. Biotin synthase (BTS3r), EC 2.8.1.6
   Dethiobiotin + 2 Sulfur ⇌ Biotin + Hydrogen sulfide  (cytosol)
   Genes: SA_RS12700

8. 3,4-Dihydroxy-2-butanone-4-phosphate synthase (DB4PS), EC 4.1.99.12
   D-Ribulose 5-phosphate → 3,4-dihydroxy-2-butanone 4-phosphate + Formate + H+  (cytosol)
   Genes: SA_RS08945

9. 2-dehydropantoate 2-reductase (DPR), EC 1.1.1.169
   2-Dehydropantoate + H+ + NADPH → NADP+ + (R)-Pantoate  (cytosol)
   Genes: SA_RS12820 or SA_RS13695

10. Glutamate-1-semialdehyde aminotransferase (G1SAT), EC 5.4.3.8
   L-Glutamate 1-semialdehyde → 5-Amino-4-oxopentanoate  (cytosol)
   Genes: SA_RS08395 or SA_RS09645

11. Porphobilinogen synthase (PPBNGS), EC 4.2.1.24
   2 5-Amino-4-oxopentanoate → 2 H2O + H+ + Porphobilinogen  (cytosol)
   Genes: SA_RS08400

12. Glycolaldehyde dehydrogenase (GCALDD), EC 1.2.1.21
   Glycolaldehyde + H2O + NAD+ → Glycolate + 2 H+ + NADH  (cytosol)
   Genes: SA_RS13765

13. Heme A synthase (HEMEAS), EC 1.3
   H2O + Heme O → 4 H+ + Heme A C49H55FeN4O6  (cytosol)
   Genes: SA_RS05460

14. 6-hydroxymethyl-dihydropterin pyrophosphokinase (HPPK2), EC 2.7.6.3
   6-hydroxymethyl dihydropterin + ATP → 6-hydroxymethyl-dihydropterin pyrophosphate + AMP + H+  (cytosol)
   Genes: SA_RS02725

15. Pantothenate kinase (PNTK), EC 2.7.1.33
   ATP + (R)-Pantothenate → D-4'-Phosphopantothenate + ADP + H+  (cytosol)
   Genes: SA_RS08115

16. Phosphopantothenate-cysteine ligase (PPNCL2), EC 6.3.2.5
   D-4'-Phosphopantothenate + CTP + L-Cysteine → N-((R)-4-Phosphopantothenoyl)-L-cysteine + CMP + H+ + Diphosphate  (cytosol)
   Genes: SA_RS05985

17. Phosphopantothenoylcysteine decarboxylase (PPCDC), EC 4.1.1.36
   N-((R)-4-Phosphopantothenoyl)-L-cysteine + H+ → CO2 + Pantetheine 4'-phosphate  (cytosol)
   Genes: SA_RS05985

18. Pantetheine-phosphate adenylyltransferase (PTPATi), EC 2.7.7.3
   ATP + H+ + Pantetheine 4'-phosphate → Dephospho-CoA + Diphosphate  (cytosol)
   Genes: coaD

19. Dephospho-CoA kinase (DPCOAK), EC 2.7.1.24
   ATP + Dephospho-CoA → ADP + CoA + H+  (cytosol)
   Genes: SA_RS08510

20. Protoporphyrinogen oxidase (aerobic) (PPPGO), EC 1.3.3.4
   1.5 O2 + Protoporphyrinogen IX → 3 H2O + Protoporphyrin  (cytosol)
   Genes: SA_RS09325

21. O-succinylbenzoate-CoA ligase (SUCBZL), EC 6.2.1.26
   ATP + CoA + O-Succinylbenzoate → AMP + Diphosphate + O-Succinylbenzoyl-CoA  (cytosol)
   Genes: SA_RS09085

22. Uroporphyrinogen-III synthase (UPP3S), EC 4.2.1.75
   Hydroxymethylbilane → H2O + Uroporphyrinogen III  (cytosol)
   Genes: SA_RS08405

23. Uroporphyrinogen methyltransferase (UPP3MT), EC 2.1.1.107
   2 S-Adenosyl-L-methionine + Uroporphyrinogen III → 2 S-Adenosyl-L-homocysteine + Dihydrosirohydrochlorin + H+  (cytosol)
   Genes: SA_RS12540

24. Uroporphyrinogen decarboxylase (uroporphyrinogen III) (UPPDC1), EC 4.1.1.37
   4 H+ + Uroporphyrinogen III → 4 CO2 + Coproporphyrinogen III  (cytosol)
   Genes: SA_RS09335

25. Uroporphyrinogen decarboxylase (uroporphyrinogen I) (UPPDC2), EC 4.1.1.37
   4 H+ + Uroporphyrinogen I → 4 CO2 + Coproporphyrinogen I  (cytosol)
   Genes: SA_RS09335